Urea cycle in Streptococcus sobrinus TCI 28
Subsystem of AGORA2 Streptococcus sobrinus TCI 28, a genome-scale metabolic model of Streptococcus sobrinus TCI 28, version 2.01. It holds 4 reactions and 3 genes.

1. N-acetylglutamate synthase, EC 2.3.1.1
   Acetyl-CoA + L-glutamate -> N-acetyl-L-glutamate(2-) + CoA + H+  (cytosol)
   Genes: K11_RS0103720

2. N-acetyl-g-glutamyl-phosphate reductase, EC 1.2.1.38
   2-acetamido-5-oxopentanoate + NADP+ + phosphate <-> N-acetyl-L-gamma-glutamyl phosphate(3-) + H+ + NADPH  (cytosol)
   Genes: K11_RS0103715

3. L-Glutamate 5-Semialdehyde Dehydratase (Spontaneous)
   L-Glutamate 5-semialdehyde -> 1-Pyrroline-5-carboxylate + H2O + H+  (cytosol)

4. ornithine carbamoyltransferase, EC 2.1.3.3
   Carbamoyl phosphate + Ornithine <-> L-citrulline + H+ + phosphate  (cytosol)
   Genes: K11_RS0106065

Genes: K11_RS0103720, K11_RS0103715, K11_RS0106065